glycogen degradation I in an organism or community that the file does not name
Subsystem of SRR22360817_bin.11 (ParkinsonLab/Chicken_microbiome), a genome-scale metabolic model of an organism or community that the file does not name. It holds 5 reactions and 1 gene.
The model file names no subsystems; reactions are grouped by the subsystem or pathway that their identifiers have in BiGG, VMH, KEGG or MetaCyc, so a group may be only a fragment of its pathway.

- Glucose-1-phosphate <=> D-glucose-6-phosphate in the cytosol. alpha-D-Glucose 1-phosphate 1,6-phosphomutase (EC 5.4.2.2, 2.7.5.1), encoded by k141_172622_2899_4227. KEGG R08639; MetaNetX MNXR102548.
- Ribose 1-phosphate <=> ribose-5-phosphate in the cytosol. D-Ribose 1,5-phosphomutase (EC 5.4.2.2, 2.7.5.1), encoded by k141_172622_2899_4227. MetaNetX MNXR106810.
- alpha-D-Hexose 1-phosphate <=> alpha-D-Hexose 6-phosphate in the cytosol. alpha-D-Hexose 1-phosphate 1,6-phosphomutase (EC 5.4.2.2, 2.7.5.1), encoded by k141_172622_2899_4227. KEGG R03319; MetaNetX MNXR108091.
- Glucose-1-phosphate <=> beta-D-Glucose 6-phosphate in the cytosol. alpha-D-glucose 1,6-phosphomutase (EC 5.4.2.2, 2.7.5.1), encoded by k141_172622_2899_4227.
- Ribose 1-phosphate <=> alpha-D-Ribose 5-phosphate in the cytosol. D-Ribose 1,5-phosphomutase (EC 5.4.2.2, 2.7.5.1), encoded by k141_172622_2899_4227.